One subsystem of Generated by homology with MetaCyc database (JunGeng/Microbiota-D3), a genome-scale metabolic model of Pyramidobacter piscolens W5455: 4 reactions and 4 genes.

1. decanoate oxidase, EC 1.3.3.6
   Decanoyl-ACP + oxygen → hydrogen peroxide + O-(S-2E-decenoylpantetheine-4'-phosphoryl)-L-serine residue  (system)
   Genes: MWL86_RS04790 [WP_009164138.1]

2. trans-2-decenoyl-ACP isomerase;(2E)-dec-2-enoyl-[acp] isomerase;trans-2-decenoyl-[acyl-carrier-protein] isomerase;trans-2-decenoyl-[acyl-carrier protein] isomerase, EC 5.3.3.14
   O-(S-2E-decenoylpantetheine-4'-phosphoryl)-L-serine residue ⇌ Cis-delta-3-decenoyl-ACPs  (system)
   Genes: MWL86_RS04790 [WP_009164138.1] or fabZ [WP_009164311.1]
   Rhea 23571; KEGG R07639

3. (5Z)-3-oxo-dodec-5-enoyl-[acp] synthase;beta-keto-cis-Delta5-dodecenoyl-[acp] synthase, EC 2.3.1.179, 2.3.1.41
   Cis-delta-3-decenoyl-ACPs + Malonyl-acyl-carrierprotein- + H+ → Acyl carrier protein + CO2 + O-[S-3-oxo-(5Z-dodecenoylpantetheine)-4'-phosphoryl]-L-serine residue  (system)
   Genes: WP_009164756.1
   Evidence: PMID 11566998

4. 3-oxo-cis-Delta5-dodecenoyl-[acp] reductase, EC 1.1.1.100
   NADPH + H+ + O-[S-3-oxo-(5Z-dodecenoylpantetheine)-4'-phosphoryl]-L-serine residue → NADP+ + O-[S-(3R)-hydroxy-(5Z)-dodecenoylpantetheine-4'-phosphoryl]-L-serine residue  (system)
   Genes: WP_009164754.1

Genes: MWL86_RS04790, fabZ, WP_009164756.1, WP_009164754.1

Subsystem: (5Z)-dodecenoate biosynthesis II